Cardiolipin Biosynthesis CL(14:0/i-14:0/24:0/25:0) (SMP0203098, PW204791)

Organism: Homo sapiens
Category: Metabolic

Summary:
Cardiolipin (CL) is an important component of the inner mitochondrial membrane where it constitutes about 20% of the total lipid composition. It is essential for the optimal function of numerous enzymes that are involved in mitochondrial energy metabolism (Wikipedia). Cardiolipin biosynthesis occurs mainly in the mitochondria, but there also exists an alternative synthesis route for CDP-diacylglycerol that takes place in the endoplasmic reticulum. This second route may supplement this pathway. All membrane-localized enzymes are coloured dark green in the image. First, dihydroxyacetone phosphate (or glycerone phosphate) from glycolysis is used by the cytosolic enzyme glycerol-3-phosphate dehydrogenase [NAD(+)] to synthesize sn-glycerol 3-phosphate. Second, the mitochondrial outer membrane enzyme glycerol-3-phosphate acyltransferase esterifies an acyl-group to the sn-1 position of sn-glycerol 3-phosphate to form 1-acyl-sn-glycerol 3-phosphate (lysophosphatidic acid or LPA). Third, the enzyme 1-acyl-sn-glycerol-3-phosphate acyltransferase converts LPA into phosphatidic acid (PA or 1,2-diacyl-sn-glycerol 3-phosphate) by esterifying an acyl-group to the sn-2 position of the glycerol backbone. PA is then transferred to the inner mitochondrial membrane to continue cardiolipin synthesis. Fourth, magnesium-dependent phosphatidate cytidylyltransferase catalyzes the conversion of PA into CDP-diacylglycerol. Fifth, CDP-diacylglycerol--glycerol-3-phosphate 3-phosphatidyltransferase synthesizes phosphatidylglycerophosphate (PGP). Sixth, phosphatidylglycerophosphatase and protein-tyrosine phosphatase dephosphorylates PGP to form phosphatidylglycerol (PG). Last, cardiolipin synthase catalyzes the synthesis of cardiolipin by transferring a phosphatidyl group from a second CDP-diacylglycerol to PG. It requires a divalent metal cation cofactor.

References:
PMID 16678169, PMID 21173190, PMID 22409430, PMID 18238778, PMID 24549054, PMID 7772607, PMID 14702039, PMID 17974005